Streptomyces_YR139_pacbio.gbk_genome_proteins_newids (pranjan77/syncom_tests): Alanine and Aspartate Metabolism
Organism: an organism or community that the file does not name
5 reactions and 8 genes.
The model file names no subsystems; reactions are grouped by the subsystem or pathway that their identifiers have in BiGG, VMH, KEGG or MetaCyc, so a group may be only a fragment of its pathway.

1. Alanine racemase (ALAR), EC 5.1.1.1
   L-Alanine ⇌ D-Alanine  (cytosol)
   Genes: Streptomyces_YR139_pacbio_PROKKA_01014 or Streptomyces_YR139_pacbio_PROKKA_04466 or Streptomyces_YR139_pacbio_PROKKA_07973
   Rhea 20249, 20250; KEGG R00401; MetaNetX MNXR95693

2. L-alanine transaminase (ALATA_L), EC 2.6.1.2
   2-Oxoglutarate + L-Alanine ⇌ L-Glutamate + Pyruvate  (cytosol)
   Genes: Streptomyces_YR139_pacbio_PROKKA_01759 or Streptomyces_YR139_pacbio_PROKKA_01787 or Streptomyces_YR139_pacbio_PROKKA_02927
   Rhea 19453, 19454; KEGG R00258; MetaNetX MNXR95698

3. Aspartate transaminase (ASPTA), EC 2.6.1.1
   2-Oxoglutarate + L-Aspartate ⇌ L-Glutamate + Oxaloacetate  (cytosol)
   Genes: Streptomyces_YR139_pacbio_PROKKA_01787 or Streptomyces_YR139_pacbio_PROKKA_01951 or Streptomyces_YR139_pacbio_PROKKA_04540
   Rhea 21824, 21825; KEGG R00355; MetaNetX MNXR96079

4. E L-alanine-alpha-keto acid aminotransferase (ASPTA6), EC 2.6.1.12
   L-Alanine + Oxaloacetate ⇌ L-Aspartate + Pyruvate  (cytosol)
   KEGG R00400; MetaNetX MNXR96100

5. Aspartate racemase (ASPR), EC 5.1.1.13
   D-Aspartate ⇌ L-Aspartate  (cytosol)
   Rhea 14973, 14974; KEGG R00491; MetaNetX MNXR96097

Genes: Streptomyces_YR139_pacbio_PROKKA_01014, Streptomyces_YR139_pacbio_PROKKA_04466, Streptomyces_YR139_pacbio_PROKKA_07973, Streptomyces_YR139_pacbio_PROKKA_01759, Streptomyces_YR139_pacbio_PROKKA_01787, Streptomyces_YR139_pacbio_PROKKA_02927, Streptomyces_YR139_pacbio_PROKKA_01951, Streptomyces_YR139_pacbio_PROKKA_04540